Subdoligranulum (TobyL98/RP2_gutFBA): Pyrimidine catabolism
Organism: Subdoligranulum variabile DSM 15176
6 reactions and 8 genes.

1. dCMP deaminase (DCMPDA), EC 3.5.4.12
   H+ + H2O + dCMP ⇌ Ammonium + dUMP  (cytosol)
   Genes: 411471.5.peg.349 or 411471.5.peg.4079

2. deoxycytidine deaminase (DCYTD), EC 3.5.4.5
   H+ + H2O + Deoxycytidine → Ammonium + Deoxyuridine  (cytosol)
   Genes: 411471.5.peg.1046 or 411471.5.peg.4219

3. dUTP diphosphatase (DUTPDP), EC 3.6.1.-, 3.6.1.23, 3.6.1.9
   H2O + dUTP → H+ + Diphosphate + dUMP  (cytosol)
   Genes: 411471.5.peg.1546 or 411471.5.peg.4599

4. cytidine deaminase (CYTD), EC 3.5.4.5
   H+ + H2O + Cytidine → Ammonium + Uridine  (cytosol)
   Genes: 411471.5.peg.1046 or 411471.5.peg.4219

5. pyrimidine-nucleoside phosphorylase (uracil) (PYNP2r), EC 2.4.2.2, 2.4.2.3
   phosphate + Uridine ⇌ uracil + alpha-D-Ribose 1-phosphate  (cytosol)
   Genes: 411471.5.peg.1039 or 411471.5.peg.4212

6. pyrimidine nucleoside phosphorylase cytosine (PYNP1r)
   alpha-D-Ribose 1-phosphate + cytosine ⇌ phosphate + Cytidine  (cytosol)
   Genes: 411471.5.peg.1039 or 411471.5.peg.4212

Genes: 411471.5.peg.1046, 411471.5.peg.4219, 411471.5.peg.349, 411471.5.peg.4079, 411471.5.peg.1546, 411471.5.peg.4599, 411471.5.peg.1039, 411471.5.peg.4212